Cardiolipin Biosynthesis CL(a-13:0/a-17:0/19:0/19:0) (SMP0418638)

Organism: Mus musculus
Category: Metabolite Pathway / Metabolic

Description:
Cardiolipin (CL) is an important component of the inner mitochondrial membrane where it constitutes about 20% of the total lipid composition. It is essential for the optimal function of numerous enzymes that are involved in mitochondrial energy metabolism (Wikipedia). Cardiolipin biosynthesis occurs mainly in the mitochondria, but there also exists an alternative synthesis route for CDP-diacylglycerol that takes place in the endoplasmic reticulum. This second route may supplement this pathway. All membrane-localized enzymes are coloured dark green in the image. First, dihydroxyacetone phosphate (or glycerone phosphate) from glycolysis is used by the cytosolic enzyme glycerol-3-phosphate dehydrogenase [NAD(+)] to synthesize sn-glycerol 3-phosphate. Second, the mitochondrial outer membrane enzyme glycerol-3-phosphate acyltransferase esterifies an acyl-group to the sn-1 position of sn-glycerol 3-phosphate to form 1-acyl-sn-glycerol 3-phosphate (lysophosphatidic acid or LPA). Third, the enzyme 1-acyl-sn-glycerol-3-phosphate acyltransferase converts LPA into phosphatidic acid (PA or 1,2-diacyl-sn-glycerol 3-phosphate) by esterifying an acyl-group to the sn-2 position of the glycerol backbone. PA is then transferred to the inner mitochondrial membrane to continue cardiolipin synthesis. Fourth, magnesium-dependent phosphatidate cytidylyltransferase catalyzes the conversion of PA into CDP-diacylglycerol. Fifth, CDP-diacylglycerol--glycerol-3-phosphate 3-phosphatidyltransferase synthesizes phosphatidylglycerophosphate (PGP). Sixth, phosphatidylglycerophosphatase and protein-tyrosine phosphatase dephosphorylates PGP to form phosphatidylglycerol (PG). Last, cardiolipin synthase catalyzes the synthesis of cardiolipin by transferring a phosphatidyl group from a second CDP-diacylglycerol to PG. It requires a divalent metal cation cofactor.

Reactions among these elements:
1. Dihydroxyacetone phosphate + NADH => Glycerol 3-phosphate + NAD; enzyme: Glycerol-3-phosphate dehydrogenase [NAD(+)], cytoplasmic (Gpd1)
2. Anteisotridecanoyl-CoA + Glycerol 3-phosphate => Coenzyme A + LysoPA(a-13:0/0:0); enzyme: Glycerol-3-phosphate acyltransferase
3. LysoPA(a-13:0/0:0) + Anteisoheptadecanoyl-CoA => PA(a-13:0/a-17:0) + Coenzyme A; enzyme: 1-Acyl-sn-glycerol-3-phosphate acyltransferase epsilon
4. Cytidine triphosphate + PA(a-13:0/a-17:0) => Pyrophosphate + CDP-DG(a-13:0/a-17:0); enzyme: Phosphatidate cytidylyltransferase 2
5. CDP-DG(a-13:0/a-17:0) + Glycerol 3-phosphate => PGP(a-13:0/a-17:0) + Cytidine monophosphate; enzyme: CDP-diacylglycerol--glycerol-3-phosphate 3-phosphatidyltransferase, mitochondrial

Proteins:
Glycerol-3-phosphate dehydrogenase [NAD(+)], cytoplasmic (Gpd1, P13707); Glycerol-3-phosphate dehydrogenase [NAD(+)], cytoplasmic (Gpd1, Q5DTS5); 1-Acyl-sn-glycerol-3-phosphate acyltransferase epsilon (Agpat5, Q9D1E8); 1-acyl-sn-glycerol-3-phosphate acyltransferase epsilon (Agpat5, Q8CGN6); Phosphatidate cytidylyltransferase 2 (Cds2, Q99L43); Phosphatidate cytidylyltransferase 2 (Cds2, Q6NSU1); CDP-diacylglycerol--glycerol-3-phosphate 3-phosphatidyltransferase, mitochondrial (Pgs1, Q8BHF7); CDP-diacylglycerol--glycerol-3-phosphate 3-phosphatidyltransferase, mitochondrial (Pgs1, Q8R4R7); Phosphatidylglycerophosphatase and protein-tyrosine phosphatase 1 (Ptpmt1, Q66GT5); Phosphatidylglycerophosphatase and protein-tyrosine phosphatase 1 (Ptpmt1, Q9D622); Glycerol-3-phosphate acyltransferase; Cardiolipin synthase

Genes in the diagram:
Gpam, Crls1

Metabolites:
Anteisoheptadecanoyl-CoA; Anteisotridecanoyl-CoA; CDP-DG(19:0/19:0); CDP-DG(a-13:0/a-17:0); Coenzyme A; Cytidine monophosphate; Cytidine triphosphate; Dihydroxyacetone phosphate; Glycerol 3-phosphate; Hydrogen Ion; LysoPA(a-13:0/0:0); NAD; NADH; PA(a-13:0/a-17:0); PG(16:0/16:0); PGP(a-13:0/a-17:0); Phosphate; Pyrophosphate; Water

References:
PMID 3027100, PMID 3755721, PMID 3015943, PMID 1721057, PMID 16682971, PMID 16141072